test (arendma/Crekapp): Purine metabolism (part 1 of 2)
Organism: an organism or community that the file does not name
347 reactions and 125 genes.

reaction | equation | compartment | EC | gene rule | PMID
ADATT: ADP:ATP adenylyltransferase | ADP + ATP + H+ → P1,P4-Bis(5'-adenosyl) tetraphosphate + Phosphate | nucleus | 2.7.7.53 | A0A2K3CSQ6 | -
BTPS: bis(5'-nucleosyl)-tetraphosphatase (symmetrical) | P1,P4-Bis(5'-adenosyl) tetraphosphate + H2O → 2 ADP + 2 H+ | nucleus | 3.6.1.41 | A0A2K3E6Q6 | -
ADPA: ADP-apyrase | ADP + H2O → AMP + H+ + Phosphate | cytosol | 3.6.1.5 | A0A2K3DNI0 or A0A2K3DNJ4 or A0A2K3DJV4 or A0A2K3DXY3 | -
AMP5N: AMP-5'-nucleotidase | AMP + H2O → Adenosine + Phosphate | cytosol | 3.1.3.5 | A0A2K3DBK2 or A0A2K3CZW1 | -
ADNDA: adenosine deaminase | Adenosine + H+ + H2O → Inosine + Ammonium | cytosol | 3.5.4.4 | A0A2K3DWE2 or A0A2K3DS52 | -
ISRH: Inosine ribohydrolase | H2O + Inosine → Hypoxanthine + D-Ribose | cytosol | 3.2.2.8 | A0A2K3DUF4 | -
arm_HPRT: hypoxanthine phosphoribosyltransferase (arm) | Hypoxanthine + 5-Phospho-alpha-D-ribose 1-diphosphate → pmet_HPRT | cytosol | - | A8IR93 or A0A2K3DTH0 or A0A2K3DGA9 | -
HPRTNo1: hypoxanthine phosphoribosyltransferase (No1) | 3.7136e-06 prot_A8IR93 + pmet_HPRT → IMP + Diphosphate | cytosol | - | A8IR93 | -
I5NT: IMP-5'-nucleotidase | H2O + IMP → Inosine + Phosphate | cytosol | 3.1.3.5 | A0A2K3DBK2 or A0A2K3CZW1 | -
INSH: Inosine hydrolase | H2O + Inosine → Hypoxanthine + D-Ribose | cytosol | 3.2.2.8 | A0A2K3DNB6 or A0A2K3DFM8 or A0A2K3DFN8 | -
XANDHNo1: xanthine dehydrogenase (No1) | H2O + Hypoxanthine + NAD+ + 9.2593e-06 prot_A0A2K3D6K5 → H+ + NADH + Xanthine | cytosol | - | A0A2K3D6K5 | -
arm_XPPRT: XMP:pyrophosphate phosphoribosyltransferase (arm) | 5-Phospho-alpha-D-ribose 1-diphosphate + Xanthine → pmet_XPPRT | cytosol | - | A8IR93 or A0A2K3DTH0 or A0A2K3DGA9 | -
XPPRTNo1: XMP:pyrophosphate phosphoribosyltransferase (No1) | 3.7136e-06 prot_A8IR93 + pmet_XPPRT → Diphosphate + Xanthosine 5'-phosphate | cytosol | - | A8IR93 | -
X5NT: XMP-5'-nucleotidase | H2O + Xanthosine 5'-phosphate → Phosphate + Xanthosine | cytosol | 3.1.3.5 | A0A2K3DBK2 or A0A2K3CZW1 | -
XTSNRH: Xanthosine ribohydrolase | H2O + Xanthosine → D-Ribose + Xanthine | cytosol | 3.2.2.1 | A0A2K3DUF4 | -
XNDHNo1: xanthine dehydrogenase (No1) | H2O + NAD+ + Xanthine + 8.9606e-06 prot_A0A2K3D6K5 → H+ + NADH + Urate | cytosol | - | A0A2K3D6K5 | -
GMPSNo1: GMP synthase, cytosol (No1) | ATP + Ammonium + Xanthosine 5'-phosphate + 0.00064599 prot_Q84UB2 → AMP + GMP + 2 H+ + Diphosphate | cytosol | - | Q84UB2 | -
GMP5N: GMP-5'-nucleotidase | GMP + H2O → Guanosine + H+ + Phosphate | cytosol | 3.1.3.5 | A0A2K3DBK2 or A0A2K3CZW1 | -
RSPN: ribosylpyrimidine nucleosidase | Guanosine + H2O → Guanine + D-Ribose | cytosol | 3.2.2.8 | A0A2K3DUF4 | -
arm_GPAR: GMP:diphosphate 5-phospho-alpha-D-ribosyltransferase (arm) | Guanine + H+ + 5-Phospho-alpha-D-ribose 1-diphosphate → pmet_GPAR | cytosol | - | A8IPS8 or A8IR93 or A0A2K3DTH0 or A0A2K3DGA9 | -
GPARNo1: GMP:diphosphate 5-phospho-alpha-D-ribosyltransferase (No1) | 9.9206e-05 prot_A8IPS8 + pmet_GPAR → GMP + Diphosphate | cytosol | - | A8IPS8 | -
arm_AGPT: ATP:GMP phosphotransferase (arm) | ATP + GMP → pmet_AGPT | cytosol | - | A0A2K3E0R5 or A0A2K3DEF1 or A0A2K3DHS7 | -
AGPTNo1: ATP:GMP phosphotransferase (No1) | pmet_AGPT + 3.9683e-06 prot_A0A2K3E0R5 → ADP + GDP | cytosol | - | A0A2K3E0R5 | -
AGPTNo2: ATP:GMP phosphotransferase (No2) | pmet_AGPT + 3.9683e-06 prot_A0A2K3DEF1 → ADP + GDP | cytosol | - | A0A2K3DEF1 | -
AGPTNo3: ATP:GMP phosphotransferase (No3) | pmet_AGPT + 3.9683e-06 prot_A0A2K3DHS7 → ADP + GDP | cytosol | - | A0A2K3DHS7 | -
arm_GPAR_REV: GMP:diphosphate 5-phospho-alpha-D-ribosyltransferase (reversible) (arm) | GMP + Diphosphate → pmet_GPAR_REV | cytosol | - | A8IPS8 or A8IR93 or A0A2K3DTH0 or A0A2K3DGA9 | -
GPAR_REVNo1: GMP:diphosphate 5-phospho-alpha-D-ribosyltransferase (reversible) (No1) | 0.02924 prot_A8IPS8 + pmet_GPAR_REV → Guanine + H+ + 5-Phospho-alpha-D-ribose 1-diphosphate | cytosol | - | A8IPS8 | -
GUADNo1: guanine deaminase (No1) | Guanine + 2 H+ + H2O + 4.2801e-07 prot_A0A2K3DVB1 → Ammonium + Xanthine | cytosol | - | A0A2K3DVB1 | -
arm_APPRT: AMP:diphosphate phospho-D-ribosyltransferase (arm) | Adenine + 5-Phospho-alpha-D-ribose 1-diphosphate → pmet_APPRT | cytosol | - | A8IPS8 or A8IR93 or A0A2K3DTH0 or A0A2K3DGA9 | -
APPRTNo1: AMP:diphosphate phospho-D-ribosyltransferase (No1) | pmet_APPRT + 9.9206e-05 prot_A8IPS8 → AMP + Diphosphate | cytosol | - | A8IPS8 | -
APPRTNo2: AMP:diphosphate phospho-D-ribosyltransferase (No2) | 3.7136e-06 prot_A8IR93 + pmet_APPRT → AMP + Diphosphate | cytosol | - | A8IR93 | -
APPRTNo3: AMP:diphosphate phospho-D-ribosyltransferase (No3) | 3.7136e-06 prot_A0A2K3DTH0 + pmet_APPRT → AMP + Diphosphate | cytosol | - | A0A2K3DTH0 | -
APPRTNo4: AMP:diphosphate phospho-D-ribosyltransferase (No4) | 3.7136e-06 prot_A0A2K3DGA9 + pmet_APPRT → AMP + Diphosphate | cytosol | - | A0A2K3DGA9 | -
PRDPARNo1: 5-phosphoribosylamine:diphosphate phospho-alpha-D-ribosyltransferase (glutamate-amidating) (No1) | L-Glutamine + H2O + 5-Phospho-alpha-D-ribose 1-diphosphate + 1.3355e-07 prot_A0A2K3DSL4 → L-Glutamate + Diphosphate + 5-Phospho-beta-D-ribosylamine | cytosol | - | A0A2K3DSL4 | -
arm_PPRGL: phosphoribosylamine---glycine ligase (arm) | ATP + Glycine + 5-Phospho-beta-D-ribosylamine → pmet_PPRGL | cytosol | - | A0A2K3CNK2 or A8J1T1 | -
PPRGLNo1: phosphoribosylamine---glycine ligase (No1) | 3.9683e-05 prot_A0A2K3CNK2 + pmet_PPRGL → ADP + N1-(5-Phospho-D-ribosyl)glycinamide + 2 H+ + Phosphate | cytosol | - | A0A2K3CNK2 | -
FPGFT: phosphoribosylglycinamide formyltransferase, cytosol | 10-Formyltetrahydrofolate + N1-(5-Phospho-D-ribosyl)glycinamide → N2-Formyl-N1-(5-phospho-D-ribosyl)glycinamide + H+ + 5,6,7,8-Tetrahydrofolate | cytosol | 2.1.2.2 | A0A2K3D664 | -
FPGFT_REV: phosphoribosylglycinamide formyltransferase, cytosol (reversible) | N2-Formyl-N1-(5-phospho-D-ribosyl)glycinamide + H+ + 5,6,7,8-Tetrahydrofolate → 10-Formyltetrahydrofolate + N1-(5-Phospho-D-ribosyl)glycinamide | cytosol | 2.1.2.2 | A0A2K3D664 | -
FPAIFNo1: phosphoribosylaminoimidazolecarboxamide formyltransferase (No1) | 10-Formyltetrahydrofolate + 5-Amino-1-(5-Phospho-D-ribosyl)imidazole-4-carboxamide + 3.23e-05 prot_A0A2K3D597 → 5-Formamido-1-(5-phospho-D-ribosyl)imidazole-4-carboxamide + 5,6,7,8-Tetrahydrofolate | cytosol | - | A0A2K3D597 | -
ICHNo1: IMP cyclohydrolase (No1) | 5-Formamido-1-(5-phospho-D-ribosyl)imidazole-4-carboxamide + 3.23e-05 prot_A0A2K3D597 → H2O + IMP | cytosol | - | A0A2K3D597 | -
ADSSNo1: adenylosuccinate synthase (No1) | L-Aspartate + GTP + IMP + 5.0505e-05 prot_A0A2K3CR84 → N6-(1,2-Dicarboxyethyl)-AMP + GDP + 2 H+ + Phosphate | cytosol | - | A0A2K3CR84 | -
arm_AAL_fum: N6-(1,2-dicarboxyethyl)AMP AMP-lyase (fumarate-forming) (arm) | N6-(1,2-Dicarboxyethyl)-AMP → pmet_AAL_fum | cytosol | - | A0A2K3CZ88 or A0A2K3CZB1 | -
AAL_fumNo1: N6-(1,2-dicarboxyethyl)AMP AMP-lyase (fumarate-forming) (No1) | 3.7037e-05 prot_A0A2K3CZ88 + pmet_AAL_fum → AMP + Fumarate | cytosol | - | A0A2K3CZ88 | -
arm_AIAL_REV: 1-(5'-Phosphoribosyl)-5-amino-4-(N-succinocarboxamide)-imidazole AMP-lyase (reversible) (arm) | 5-Amino-1-(5-Phospho-D-ribosyl)imidazole-4-carboxamide + Fumarate → pmet_AIAL_REV | cytosol | - | A0A2K3CZ88 or A0A2K3CZB1 | -
AIAL_REVNo1: 1-(5'-Phosphoribosyl)-5-amino-4-(N-succinocarboxamide)-imidazole AMP-lyase (reversible) (No1) | 9.5785e-05 prot_A0A2K3CZ88 + pmet_AIAL_REV → (S)-2-[5-Amino-1-(5-phospho-D-ribosyl)imidazole-4-carboxamido]succinate | cytosol | - | A0A2K3CZ88 | -
arm_AIAL: 1-(5'-Phosphoribosyl)-5-amino-4-(N-succinocarboxamide)-imidazole AMP-lyase (arm) | (S)-2-[5-Amino-1-(5-phospho-D-ribosyl)imidazole-4-carboxamido]succinate → pmet_AIAL | cytosol | - | A0A2K3CZ88 or A0A2K3CZB1 | -
AIALNo1: 1-(5'-Phosphoribosyl)-5-amino-4-(N-succinocarboxamide)-imidazole AMP-lyase (No1) | pmet_AIAL + 3.7037e-05 prot_A0A2K3CZ88 → 5-Amino-1-(5-Phospho-D-ribosyl)imidazole-4-carboxamide + Fumarate | cytosol | - | A0A2K3CZ88 | -
AIALNo2: 1-(5'-Phosphoribosyl)-5-amino-4-(N-succinocarboxamide)-imidazole AMP-lyase (No2) | pmet_AIAL + 3.7037e-05 prot_A0A2K3CZB1 → 5-Amino-1-(5-Phospho-D-ribosyl)imidazole-4-carboxamide + Fumarate | cytosol | - | A0A2K3CZB1 | -
AIAL_REVNo2: 1-(5'-Phosphoribosyl)-5-amino-4-(N-succinocarboxamide)-imidazole AMP-lyase (reversible) (No2) | 9.5785e-05 prot_A0A2K3CZB1 + pmet_AIAL_REV → (S)-2-[5-Amino-1-(5-phospho-D-ribosyl)imidazole-4-carboxamido]succinate | cytosol | - | A0A2K3CZB1 | -
AAL_fumNo2: N6-(1,2-dicarboxyethyl)AMP AMP-lyase (fumarate-forming) (No2) | 3.7037e-05 prot_A0A2K3CZB1 + pmet_AAL_fum → AMP + Fumarate | cytosol | - | A0A2K3CZB1 | -
IMPDNo1: IMP dehydrogenase (No1) | H2O + IMP + NAD+ + 0.00011292 prot_A8JAP7 → H+ + NADH + Xanthosine 5'-phosphate | cytosol | - | A8JAP7 | -
GMPS_gluNo1: GMP synthase (glutamine-hydrolysing), cytosol (No1) | ATP + L-Glutamine + H2O + Xanthosine 5'-phosphate + 0.00064599 prot_Q84UB2 → AMP + L-Glutamate + GMP + 2 H+ + Diphosphate | cytosol | - | Q84UB2 | -
arm_XPPRT_REV: XMP:pyrophosphate phosphoribosyltransferase (reversible) (arm) | Diphosphate + Xanthosine 5'-phosphate → pmet_XPPRT_REV | cytosol | - | A8IR93 or A0A2K3DTH0 or A0A2K3DGA9 | -
XPPRT_REVNo1: XMP:pyrophosphate phosphoribosyltransferase (reversible) (No1) | 3.0864e-06 prot_A8IR93 + pmet_XPPRT_REV → 5-Phospho-alpha-D-ribose 1-diphosphate + Xanthine | cytosol | - | A8IR93 | -
XPPRT_REVNo2: XMP:pyrophosphate phosphoribosyltransferase (reversible) (No2) | 3.0864e-06 prot_A0A2K3DTH0 + pmet_XPPRT_REV → 5-Phospho-alpha-D-ribose 1-diphosphate + Xanthine | cytosol | - | A0A2K3DTH0 | -
XPPRT_REVNo3: XMP:pyrophosphate phosphoribosyltransferase (reversible) (No3) | 3.0864e-06 prot_A0A2K3DGA9 + pmet_XPPRT_REV → 5-Phospho-alpha-D-ribose 1-diphosphate + Xanthine | cytosol | - | A0A2K3DGA9 | -
arm_HPRT_REV: hypoxanthine phosphoribosyltransferase (reversible) (arm) | IMP + Diphosphate → pmet_HPRT_REV | cytosol | - | A8IR93 or A0A2K3DTH0 or A0A2K3DGA9 | -
HPRT_REVNo1: hypoxanthine phosphoribosyltransferase (reversible) (No1) | 3.0864e-06 prot_A8IR93 + pmet_HPRT_REV → Hypoxanthine + 5-Phospho-alpha-D-ribose 1-diphosphate | cytosol | - | A8IR93 | -
HPRT_REVNo2: hypoxanthine phosphoribosyltransferase (reversible) (No2) | 3.0864e-06 prot_A0A2K3DTH0 + pmet_HPRT_REV → Hypoxanthine + 5-Phospho-alpha-D-ribose 1-diphosphate | cytosol | - | A0A2K3DTH0 | -
HPRT_REVNo3: hypoxanthine phosphoribosyltransferase (reversible) (No3) | 3.0864e-06 prot_A0A2K3DGA9 + pmet_HPRT_REV → Hypoxanthine + 5-Phospho-alpha-D-ribose 1-diphosphate | cytosol | - | A0A2K3DGA9 | -
ICH_REVNo1: IMP cyclohydrolase (reversible) (No1) | H2O + IMP + 3.23e-05 prot_A0A2K3D597 → 5-Formamido-1-(5-phospho-D-ribosyl)imidazole-4-carboxamide | cytosol | - | A0A2K3D597 | -
FPAIF_REVNo1: phosphoribosylaminoimidazolecarboxamide formyltransferase (reversible) (No1) | 5-Formamido-1-(5-phospho-D-ribosyl)imidazole-4-carboxamide + 5,6,7,8-Tetrahydrofolate + 3.23e-05 prot_A0A2K3D597 → 10-Formyltetrahydrofolate + 5-Amino-1-(5-Phospho-D-ribosyl)imidazole-4-carboxamide | cytosol | - | A0A2K3D597 | -
PRFGSNo1: phosphoribosylformylglycinamidine synthase (No1) | ATP + N2-Formyl-N1-(5-phospho-D-ribosyl)glycinamide + L-Glutamine + H2O + 5.48158e-05 prot_A8J3Y6 → ADP + 2-(Formamido)-N1-(5-phospho-D-ribosyl)acetamidine + L-Glutamate + H+ + Phosphate | cytosol | - | A8J3Y6 | -
PRFGCLNo1: phosphoribosylformylglycinamidine cyclo-ligase (No1) | ATP + 2-(Formamido)-N1-(5-phospho-D-ribosyl)acetamidine + 0.00011745 prot_A8I6R4 → ADP + 5-amino-1-(5-phospho-D-ribosyl)imidazole + Phosphate | cytosol | - | A8I6R4 | -
PRAICNo1: phosphoribosylaminoimidazole carboxylase, cytosol (No1) | 5-amino-1-(5-phospho-D-ribosyl)imidazole + CO2 + 3.6075e-06 prot_A8IJJ8 → 5-amino-1-(5-phospho-D-ribosyl)imidazole-4-carboxylate + 2 H+ | cytosol | - | A8IJJ8 | -
PRAISNo1: phosphoribosylaminoimidazolesuccinocarboxamide synthase, cytosol (No1) | 5-amino-1-(5-phospho-D-ribosyl)imidazole-4-carboxylate + L-Aspartate + ATP + 3.5879e-06 prot_A8JBQ5 → (S)-2-[5-Amino-1-(5-phospho-D-ribosyl)imidazole-4-carboxamido]succinate + ADP + H+ + Phosphate | cytosol | - | A8JBQ5 | -
PRAIC_REVNo1: phosphoribosylaminoimidazole carboxylase, cytosol (reversible) (No1) | 5-amino-1-(5-phospho-D-ribosyl)imidazole-4-carboxylate + 2 H+ + 6.9444e-06 prot_A8IJJ8 → 5-amino-1-(5-phospho-D-ribosyl)imidazole + CO2 | cytosol | - | A8IJJ8 | -
PPRGLNo2: phosphoribosylamine---glycine ligase (No2) | pmet_PPRGL + 3.9683e-05 prot_A8J1T1 → ADP + N1-(5-Phospho-D-ribosyl)glycinamide + 2 H+ + Phosphate | cytosol | - | A8J1T1 | -
GPAR_REVNo2: GMP:diphosphate 5-phospho-alpha-D-ribosyltransferase (reversible) (No2) | 4.7893e-05 prot_A8IR93 + pmet_GPAR_REV → Guanine + H+ + 5-Phospho-alpha-D-ribose 1-diphosphate | cytosol | - | A8IR93 | -
GPAR_REVNo3: GMP:diphosphate 5-phospho-alpha-D-ribosyltransferase (reversible) (No3) | 4.7893e-05 prot_A0A2K3DTH0 + pmet_GPAR_REV → Guanine + H+ + 5-Phospho-alpha-D-ribose 1-diphosphate | cytosol | - | A0A2K3DTH0 | -
GPAR_REVNo4: GMP:diphosphate 5-phospho-alpha-D-ribosyltransferase (reversible) (No4) | 4.7893e-05 prot_A0A2K3DGA9 + pmet_GPAR_REV → Guanine + H+ + 5-Phospho-alpha-D-ribose 1-diphosphate | cytosol | - | A0A2K3DGA9 | -
GPARNo2: GMP:diphosphate 5-phospho-alpha-D-ribosyltransferase (No2) | 3.6216e-06 prot_A8IR93 + pmet_GPAR → GMP + Diphosphate | cytosol | - | A8IR93 | -
GPARNo3: GMP:diphosphate 5-phospho-alpha-D-ribosyltransferase (No3) | 3.6216e-06 prot_A0A2K3DTH0 + pmet_GPAR → GMP + Diphosphate | cytosol | - | A0A2K3DTH0 | -
GPARNo4: GMP:diphosphate 5-phospho-alpha-D-ribosyltransferase (No4) | 3.6216e-06 prot_A0A2K3DGA9 + pmet_GPAR → GMP + Diphosphate | cytosol | - | A0A2K3DGA9 | -
XPPRTNo2: XMP:pyrophosphate phosphoribosyltransferase (No2) | 3.7136e-06 prot_A0A2K3DTH0 + pmet_XPPRT → Diphosphate + Xanthosine 5'-phosphate | cytosol | - | A0A2K3DTH0 | -
XPPRTNo3: XMP:pyrophosphate phosphoribosyltransferase (No3) | 3.7136e-06 prot_A0A2K3DGA9 + pmet_XPPRT → Diphosphate + Xanthosine 5'-phosphate | cytosol | - | A0A2K3DGA9 | -
HPRTNo2: hypoxanthine phosphoribosyltransferase (No2) | 3.7136e-06 prot_A0A2K3DTH0 + pmet_HPRT → IMP + Diphosphate | cytosol | - | A0A2K3DTH0 | -
HPRTNo3: hypoxanthine phosphoribosyltransferase (No3) | 3.7136e-06 prot_A0A2K3DGA9 + pmet_HPRT → IMP + Diphosphate | cytosol | - | A0A2K3DGA9 | -
ADRH: Adenosine ribohydrolase | Adenosine + H2O → Adenine + D-Ribose | cytosol | 3.2.2.8 | A0A2K3DUF4 | -
ADNKNo1: adenosine kinase (No1) | Adenosine + ATP + 1.0893e-05 prot_A0A2K3DZ72 → ADP + AMP + H+ | cytosol | - | A0A2K3DZ72 | -
APATT: APS:ATP adenylyltransferase | Adenosine 5'-phosphosulfate + ATP → P1,P4-Bis(5'-adenosyl) tetraphosphate + Sulfate | nucleus | 2.7.7.53 | A0A2K3CSQ6 | -
ATPPH: ATP phosphohydrolase | ATP + H2O → ADP + H+ + Phosphate | cytosol | 3.6.1.5, 3.6.1.3, 3.6.1.15 | A0A2K3CUZ9 or A0A2K3E7C0 or A0A2K3DNI0 or A0A2K3DNJ4 or A0A2K3DJV4 | -
ATPPHm: ATP phosphohydrolase, mitochondria | ATP + H2O → ADP + H+ + Phosphate | mitochondria | 3.6.1.5, 3.6.1.3, 3.6.1.15 | A0A2K3E7C0 or A0A2K3DNI0 or A0A2K3DNJ4 or A0A2K3DJV4 | -
BTP: bis(5'-adenosyl)-triphosphatase | P1,P3-Bis(5'-adenosyl) triphosphate + H2O → ADP + AMP + 2 H+ | nucleus | 3.6.1.29 | A8HVN9 or A0A2K3D7T0 | -
GDPA: GDP-apyrase | GDP + H2O → GMP + H+ + Phosphate | cytosol | 3.6.1.5 | A0A2K3DNI0 or A0A2K3DNJ4 or A0A2K3DJV4 or A0A2K3DXY3 | -
GTPA: GTP-apyrase | GTP + H2O → GDP + H+ + Phosphate | cytosol | 3.6.1.5 | A0A2K3DNI0 or A0A2K3DNJ4 or A0A2K3DJV4 | -
URO2: urate oxidase (NADH dependent) | NADH + O2 + Urate → 5-Hydroxyisourate + H2O + NAD+ | mitochondria | 1.14.13.113 | A0A2K3CSX0 | -
HIUHNo1: hydroxyisourate hydrolase (No1) | 5-Hydroxyisourate [mitochondria] + H2O [mitochondria] + 1.1574e-05 prot_A8JC88 [cytosol] → 5-Hydroxy-2-oxo-4-ureido-2,5-dihydro-1H-imidazole-5-carboxylate [mitochondria] | several | - | A8JC88 | -
ATS: allantoin synthetase | 5-Hydroxy-2-oxo-4-ureido-2,5-dihydro-1H-imidazole-5-carboxylate → Allantoin + CO2 + H+ | mitochondria | - | - | -
ATNAHNo1: (S)(+)-allantoin amidohydrolase (No1) | Allantoin [mitochondria] + H+ [mitochondria] + H2O [mitochondria] + 6.6138e-07 prot_A8IWA3 [cytosol] → Allantoate [mitochondria] | several | - | A8IWA3 | -
ATAH: allantoate amidinohydrolase | Allantoate + H+ + H2O → (-)-Ureidoglycolate + Urea | mitochondria | 3.5.3.4 | - | -
ATAH_REV: allantoate amidinohydrolase (reversible) | (-)-Ureidoglycolate + Urea → Allantoate + H+ + H2O | mitochondria | 3.5.3.4 | - | -
ATAH_co2: allantoate amidinohydrolase (decarboxylating) | Allantoate + H+ + H2O → CO2 + Ammonium + Ureidoglycine | mitochondria | 3.5.3.9 | A0A2K3D0D6 | -
UGAH: ureidoglycine aminohydrolase | H+ + H2O + Ureidoglycine → Ammonium + (-)-Ureidoglycolate | mitochondria | 3.5.3.9 | A0A2K3DQ72 | -
UGAH_REV: ureidoglycine aminohydrolase (reversible) | Ammonium + (-)-Ureidoglycolate → H+ + H2O + Ureidoglycine | mitochondria | 3.5.3.9 | A0A2K3DQ72 | -
URIH: Uridine hydrolase | H2O + Uridine → D-Ribose + Uracil | cytosol | 3.2.2.3 | A0A2K3DNB6 or A0A2K3DFM8 or A0A2K3DFN8 | -
DCYTPT: ATP:deoxynucleoside 5'-phosphotransferase | ATP + Deoxycytidine → ADP + dCMP + H+ | cytosol | 2.7.1.145 | A0A2K3E1X5 | -
AASPhNo1: ATP:adenylylsulfate 3'-phosphotransferase, chloroplast (No1) | Adenosine 5'-phosphosulfate [chloroplast] + ATP [chloroplast] + 1.0212e-06 prot_A0A2K3CVA0 [cytosol] → ADP [chloroplast] + H+ [chloroplast] + 3'-Phosphoadenylyl sulfate [chloroplast] | several | - | A0A2K3CVA0 | -
AASPmNo1: ATP:adenylylsulfate 3'-phosphotransferase, mitochondria (No1) | Adenosine 5'-phosphosulfate [mitochondria] + ATP [mitochondria] + 1.0212e-06 prot_A0A2K3CVA0 [cytosol] → ADP [mitochondria] + H+ [mitochondria] + 3'-Phosphoadenylyl sulfate [mitochondria] | several | - | A0A2K3CVA0 | -
arm_ADEC: adenylate cyclase (arm) | ATP → pmet_ADEC | cytosol | - | A0A2K3E877 or A0A2K3DQW9 or A0A2K3DDT3 or Q5YLC2 or A0A2K3D4L1 or A0A2K3D1J3 or A0A2K3D6F2 or A0A2K3CYK6 or A0A2K3E3D4 | -
ADECNo1: adenylate cyclase (No1) | pmet_ADEC + 9.5785e-07 prot_A0A2K3E877 → cAMP + Diphosphate | cytosol | - | A0A2K3E877 | -
arm_APN: adenosine 3',5'-phosphate 5'-nucleotidohydrolase (arm) | cAMP + H2O → pmet_APN | cytosol | - | A0A2K3D3E2 or A0A2K3D2M9 or A0A2K3CXT4 or A0A2K3CXS8 or A0A2K3E4B4 or A0A2K3DKM3 or A0A2K3D7N5 or A0A2K3E5T7 or A0A2K3E0I9 or A0A2K3D1E3 | -
APNNo1: adenosine 3',5'-phosphate 5'-nucleotidohydrolase (No1) | pmet_APN + 4.8991e-07 prot_A0A2K3D3E2 → AMP + H+ | cytosol | - | A0A2K3D3E2 | -
APNNo2: adenosine 3',5'-phosphate 5'-nucleotidohydrolase (No2) | pmet_APN + 4.8991e-07 prot_A0A2K3D2M9 → AMP + H+ | cytosol | - | A0A2K3D2M9 | -
APNNo3: adenosine 3',5'-phosphate 5'-nucleotidohydrolase (No3) | pmet_APN + 4.8991e-07 prot_A0A2K3CXT4 → AMP + H+ | cytosol | - | A0A2K3CXT4 | -
APNNo4: adenosine 3',5'-phosphate 5'-nucleotidohydrolase (No4) | pmet_APN + 4.8991e-07 prot_A0A2K3CXS8 → AMP + H+ | cytosol | - | A0A2K3CXS8 | -
APNNo5: adenosine 3',5'-phosphate 5'-nucleotidohydrolase (No5) | pmet_APN + 4.8991e-07 prot_A0A2K3E4B4 → AMP + H+ | cytosol | - | A0A2K3E4B4 | -
APNNo6: adenosine 3',5'-phosphate 5'-nucleotidohydrolase (No6) | pmet_APN + 4.8991e-07 prot_A0A2K3DKM3 → AMP + H+ | cytosol | - | A0A2K3DKM3 | -
APNNo7: adenosine 3',5'-phosphate 5'-nucleotidohydrolase (No7) | pmet_APN + 4.8991e-07 prot_A0A2K3D7N5 → AMP + H+ | cytosol | - | A0A2K3D7N5 | -
APNNo8: adenosine 3',5'-phosphate 5'-nucleotidohydrolase (No8) | pmet_APN + 4.8991e-07 prot_A0A2K3E5T7 → AMP + H+ | cytosol | - | A0A2K3E5T7 | -
APNNo9: adenosine 3',5'-phosphate 5'-nucleotidohydrolase (No9) | pmet_APN + 4.8991e-07 prot_A0A2K3E0I9 → AMP + H+ | cytosol | - | A0A2K3E0I9 | -
APNNo10: adenosine 3',5'-phosphate 5'-nucleotidohydrolase (No10) | pmet_APN + 4.8991e-07 prot_A0A2K3D1E3 → AMP + H+ | cytosol | - | A0A2K3D1E3 | -
ADECNo2: adenylate cyclase (No2) | pmet_ADEC + 9.5785e-07 prot_A0A2K3DQW9 → cAMP + Diphosphate | cytosol | - | A0A2K3DQW9 | -
ADECNo3: adenylate cyclase (No3) | pmet_ADEC + 9.5785e-07 prot_A0A2K3DDT3 → cAMP + Diphosphate | cytosol | - | A0A2K3DDT3 | -
ADECNo4: adenylate cyclase (No4) | pmet_ADEC + 9.5785e-07 prot_Q5YLC2 → cAMP + Diphosphate | cytosol | - | Q5YLC2 | -
ADECNo5: adenylate cyclase (No5) | pmet_ADEC + 9.5785e-07 prot_A0A2K3D4L1 → cAMP + Diphosphate | cytosol | - | A0A2K3D4L1 | -
ADECNo6: adenylate cyclase (No6) | pmet_ADEC + 9.5785e-07 prot_A0A2K3D1J3 → cAMP + Diphosphate | cytosol | - | A0A2K3D1J3 | -
ADECNo7: adenylate cyclase (No7) | pmet_ADEC + 9.5785e-07 prot_A0A2K3D6F2 → cAMP + Diphosphate | cytosol | - | A0A2K3D6F2 | -
ADECNo8: adenylate cyclase (No8) | pmet_ADEC + 9.5785e-07 prot_A0A2K3CYK6 → cAMP + Diphosphate | cytosol | - | A0A2K3CYK6 | -
ADECNo9: adenylate cyclase (No9) | pmet_ADEC + 9.5785e-07 prot_A0A2K3E3D4 → cAMP + Diphosphate | cytosol | - | A0A2K3E3D4 | -
arm_ADECn: adenylate cyclase, nucleus (arm) | ATP → pmet_ADECn | nucleus | - | A0A2K3E877 or A0A2K3DQW9 or A0A2K3DDT3 or Q5YLC2 or A0A2K3D4L1 or A0A2K3D1J3 or A0A2K3D6F2 or A0A2K3CYK6 or A0A2K3E3D4 | -
ADECnNo1: adenylate cyclase, nucleus (No1) | 9.5785e-07 prot_A0A2K3E877 [cytosol] + pmet_ADECn [nucleus] → cAMP [nucleus] + Diphosphate [nucleus] | several | - | A0A2K3E877 | -
arm_APNn: adenosine 3',5'-phosphate 5'-nucleotidohydrolase, nucleus (arm) | cAMP + H2O → pmet_APNn | nucleus | - | A0A2K3D3E2 or A0A2K3D2M9 or A0A2K3CXT4 or A0A2K3CXS8 or A0A2K3E4B4 or A0A2K3DKM3 or A0A2K3D7N5 or A0A2K3E5T7 or A0A2K3E0I9 or A0A2K3D1E3 | -
APNnNo1: adenosine 3',5'-phosphate 5'-nucleotidohydrolase, nucleus (No1) | 4.8991e-07 prot_A0A2K3D3E2 [cytosol] + pmet_APNn [nucleus] → AMP [nucleus] + H+ [nucleus] | several | - | A0A2K3D3E2 | -
APNnNo2: adenosine 3',5'-phosphate 5'-nucleotidohydrolase, nucleus (No2) | 4.8991e-07 prot_A0A2K3D2M9 [cytosol] + pmet_APNn [nucleus] → AMP [nucleus] + H+ [nucleus] | several | - | A0A2K3D2M9 | -
APNnNo3: adenosine 3',5'-phosphate 5'-nucleotidohydrolase, nucleus (No3) | 4.8991e-07 prot_A0A2K3CXT4 [cytosol] + pmet_APNn [nucleus] → AMP [nucleus] + H+ [nucleus] | several | - | A0A2K3CXT4 | -
APNnNo4: adenosine 3',5'-phosphate 5'-nucleotidohydrolase, nucleus (No4) | 4.8991e-07 prot_A0A2K3CXS8 [cytosol] + pmet_APNn [nucleus] → AMP [nucleus] + H+ [nucleus] | several | - | A0A2K3CXS8 | -
APNnNo5: adenosine 3',5'-phosphate 5'-nucleotidohydrolase, nucleus (No5) | 4.8991e-07 prot_A0A2K3E4B4 [cytosol] + pmet_APNn [nucleus] → AMP [nucleus] + H+ [nucleus] | several | - | A0A2K3E4B4 | -
APNnNo6: adenosine 3',5'-phosphate 5'-nucleotidohydrolase, nucleus (No6) | 4.8991e-07 prot_A0A2K3DKM3 [cytosol] + pmet_APNn [nucleus] → AMP [nucleus] + H+ [nucleus] | several | - | A0A2K3DKM3 | -
APNnNo7: adenosine 3',5'-phosphate 5'-nucleotidohydrolase, nucleus (No7) | 4.8991e-07 prot_A0A2K3D7N5 [cytosol] + pmet_APNn [nucleus] → AMP [nucleus] + H+ [nucleus] | several | - | A0A2K3D7N5 | -
APNnNo8: adenosine 3',5'-phosphate 5'-nucleotidohydrolase, nucleus (No8) | 4.8991e-07 prot_A0A2K3E5T7 [cytosol] + pmet_APNn [nucleus] → AMP [nucleus] + H+ [nucleus] | several | - | A0A2K3E5T7 | -
APNnNo9: adenosine 3',5'-phosphate 5'-nucleotidohydrolase, nucleus (No9) | 4.8991e-07 prot_A0A2K3E0I9 [cytosol] + pmet_APNn [nucleus] → AMP [nucleus] + H+ [nucleus] | several | - | A0A2K3E0I9 | -
APNnNo10: adenosine 3',5'-phosphate 5'-nucleotidohydrolase, nucleus (No10) | 4.8991e-07 prot_A0A2K3D1E3 [cytosol] + pmet_APNn [nucleus] → AMP [nucleus] + H+ [nucleus] | several | - | A0A2K3D1E3 | -
ADECnNo2: adenylate cyclase, nucleus (No2) | 9.5785e-07 prot_A0A2K3DQW9 [cytosol] + pmet_ADECn [nucleus] → cAMP [nucleus] + Diphosphate [nucleus] | several | - | A0A2K3DQW9 | -
ADECnNo3: adenylate cyclase, nucleus (No3) | 9.5785e-07 prot_A0A2K3DDT3 [cytosol] + pmet_ADECn [nucleus] → cAMP [nucleus] + Diphosphate [nucleus] | several | - | A0A2K3DDT3 | -
ADECnNo4: adenylate cyclase, nucleus (No4) | 9.5785e-07 prot_Q5YLC2 [cytosol] + pmet_ADECn [nucleus] → cAMP [nucleus] + Diphosphate [nucleus] | several | - | Q5YLC2 | -
ADECnNo5: adenylate cyclase, nucleus (No5) | 9.5785e-07 prot_A0A2K3D4L1 [cytosol] + pmet_ADECn [nucleus] → cAMP [nucleus] + Diphosphate [nucleus] | several | - | A0A2K3D4L1 | -
ADECnNo6: adenylate cyclase, nucleus (No6) | 9.5785e-07 prot_A0A2K3D1J3 [cytosol] + pmet_ADECn [nucleus] → cAMP [nucleus] + Diphosphate [nucleus] | several | - | A0A2K3D1J3 | -
ADECnNo7: adenylate cyclase, nucleus (No7) | 9.5785e-07 prot_A0A2K3D6F2 [cytosol] + pmet_ADECn [nucleus] → cAMP [nucleus] + Diphosphate [nucleus] | several | - | A0A2K3D6F2 | -
ADECnNo8: adenylate cyclase, nucleus (No8) | 9.5785e-07 prot_A0A2K3CYK6 [cytosol] + pmet_ADECn [nucleus] → cAMP [nucleus] + Diphosphate [nucleus] | several | - | A0A2K3CYK6 | -
ADECnNo9: adenylate cyclase, nucleus (No9) | 9.5785e-07 prot_A0A2K3E3D4 [cytosol] + pmet_ADECn [nucleus] → cAMP [nucleus] + Diphosphate [nucleus] | several | - | A0A2K3E3D4 | -
ADNKmNo1: adenosine kinase, mitochondria (No1) | Adenosine [mitochondria] + ATP [mitochondria] + 1.0893e-05 prot_A0A2K3DZ72 [cytosol] → ADP [mitochondria] + AMP [mitochondria] + H+ [mitochondria] | several | - | A0A2K3DZ72 | -
ADSShNo1: adenylosuccinate synthase, chloroplast (No1) | L-Aspartate [chloroplast] + GTP [chloroplast] + IMP [chloroplast] + 5.0505e-05 prot_A0A2K3CR84 [cytosol] → N6-(1,2-Dicarboxyethyl)-AMP [chloroplast] + GDP [chloroplast] + 3 H+ [chloroplast] + Phosphate [chloroplast] | several | - | A0A2K3CR84 | -
arm_AGPOPm: dGTP:pyruvate 2-O-phosphotransferase, mitochondria (arm) | dGDP + 2 H+ + Phosphoenolpyruvate → pmet_AGPOPm | mitochondria | - | A8IVR6 or A0A2K3D9J3 or A0A2K3DST4 or A0A2K3DV78 or A0A2K3E3L1 or A0A2K3E3N8 or A0A2K3E3M1 or A0A2K3E3M5 | -
AGPOPmNo1: dGTP:pyruvate 2-O-phosphotransferase, mitochondria (No1) | 2.3501e-07 prot_A8IVR6 [cytosol] + pmet_AGPOPm [mitochondria] → dGTP [mitochondria] + Pyruvate [mitochondria] | several | - | A8IVR6 | -
AGPOPmNo2: dGTP:pyruvate 2-O-phosphotransferase, mitochondria (No2) | 2.3501e-07 prot_A0A2K3D9J3 [cytosol] + pmet_AGPOPm [mitochondria] → dGTP [mitochondria] + Pyruvate [mitochondria] | several | - | A0A2K3D9J3 | -
AGPOPmNo3: dGTP:pyruvate 2-O-phosphotransferase, mitochondria (No3) | 2.3501e-07 prot_A0A2K3DST4 [cytosol] + pmet_AGPOPm [mitochondria] → dGTP [mitochondria] + Pyruvate [mitochondria] | several | - | A0A2K3DST4 | -
AGPOPmNo4: dGTP:pyruvate 2-O-phosphotransferase, mitochondria (No4) | 2.3501e-07 prot_A0A2K3DV78 [cytosol] + pmet_AGPOPm [mitochondria] → dGTP [mitochondria] + Pyruvate [mitochondria] | several | - | A0A2K3DV78 | -
AGPOPmNo5: dGTP:pyruvate 2-O-phosphotransferase, mitochondria (No5) | 2.3501e-07 prot_A0A2K3E3L1 [cytosol] + pmet_AGPOPm [mitochondria] → dGTP [mitochondria] + Pyruvate [mitochondria] | several | - | A0A2K3E3L1 | -
AGPOPmNo6: dGTP:pyruvate 2-O-phosphotransferase, mitochondria (No6) | 2.3501e-07 prot_A0A2K3E3N8 [cytosol] + pmet_AGPOPm [mitochondria] → dGTP [mitochondria] + Pyruvate [mitochondria] | several | - | A0A2K3E3N8 | -
AGPOPmNo7: dGTP:pyruvate 2-O-phosphotransferase, mitochondria (No7) | 2.3501e-07 prot_A0A2K3E3M1 [cytosol] + pmet_AGPOPm [mitochondria] → dGTP [mitochondria] + Pyruvate [mitochondria] | several | - | A0A2K3E3M1 | -
AGPOPmNo8: dGTP:pyruvate 2-O-phosphotransferase, mitochondria (No8) | 2.3501e-07 prot_A0A2K3E3M5 [cytosol] + pmet_AGPOPm [mitochondria] → dGTP [mitochondria] + Pyruvate [mitochondria] | several | - | A0A2K3E3M5 | -
AMPDNo1: AMP deaminase (No1) | AMP + H+ + H2O + 3.1611e-08 prot_A0A2K3D4U9 → IMP + Ammonium | cytosol | - | A0A2K3D4U9 | -
arm_ARDP: ADP-ribose diphosphatase (arm) | ADPribose + H2O → pmet_ARDP | cytosol | - | A0A2K3CTD0 or A0A2K3DY86 or A8IRT8 or A0A2K3DGZ0 or A8J286 or A0A2K3DHJ1 or A8I408 or A0A2K3DY01 or A0A2K3DD43 | -
ARDPNo1: ADP-ribose diphosphatase (No1) | 3.4722e-05 prot_A0A2K3CTD0 + pmet_ARDP → AMP + 2 H+ + alpha-D-Ribose 5-phosphate | cytosol | - | A0A2K3CTD0 | -
R5PDP: ribose-phosphate diphosphokinase | ATP + alpha-D-Ribose 5-phosphate → AMP + H+ + 5-Phospho-alpha-D-ribose 1-diphosphate | cytosol | 2.7.6.1 | A0A2K3DHX3 or A0A2K3DD97 | -
ARDPNo2: ADP-ribose diphosphatase (No2) | 3.4722e-05 prot_A0A2K3DY86 + pmet_ARDP → AMP + 2 H+ + alpha-D-Ribose 5-phosphate | cytosol | - | A0A2K3DY86 | -
ARDPNo3: ADP-ribose diphosphatase (No3) | 3.4722e-05 prot_A8IRT8 + pmet_ARDP → AMP + 2 H+ + alpha-D-Ribose 5-phosphate | cytosol | - | A8IRT8 | -
ARDPNo4: ADP-ribose diphosphatase (No4) | 3.4722e-05 prot_A0A2K3DGZ0 + pmet_ARDP → AMP + 2 H+ + alpha-D-Ribose 5-phosphate | cytosol | - | A0A2K3DGZ0 | -
ARDPNo5: ADP-ribose diphosphatase (No5) | 3.4722e-05 prot_A8J286 + pmet_ARDP → AMP + 2 H+ + alpha-D-Ribose 5-phosphate | cytosol | - | A8J286 | -
ARDPNo6: ADP-ribose diphosphatase (No6) | 3.4722e-05 prot_A0A2K3DHJ1 + pmet_ARDP → AMP + 2 H+ + alpha-D-Ribose 5-phosphate | cytosol | - | A0A2K3DHJ1 | -
ARDPNo7: ADP-ribose diphosphatase (No7) | 3.4722e-05 prot_A8I408 + pmet_ARDP → AMP + 2 H+ + alpha-D-Ribose 5-phosphate | cytosol | - | A8I408 | -
ARDPNo8: ADP-ribose diphosphatase (No8) | 3.4722e-05 prot_A0A2K3DY01 + pmet_ARDP → AMP + 2 H+ + alpha-D-Ribose 5-phosphate | cytosol | - | A0A2K3DY01 | -
ARDPNo9: ADP-ribose diphosphatase (No9) | 0.23742 prot_A0A2K3DD43 + pmet_ARDP → AMP + 2 H+ + alpha-D-Ribose 5-phosphate | cytosol | - | A0A2K3DD43 | -
arm_ATAM: ATP:AMP phosphotransferase (arm) | AMP + ATP → pmet_ATAM | cytosol | - | A0A2K3D5Q3 or A8I7Y8 or A0A2K3DHS5 | -
ATAMNo1: ATP:AMP phosphotransferase (No1) | pmet_ATAM + 5.5556e-06 prot_A0A2K3D5Q3 → 2 ADP | cytosol | - | A0A2K3D5Q3 | -
ATAMNo2: ATP:AMP phosphotransferase (No2) | pmet_ATAM + 5.5556e-06 prot_A8I7Y8 → 2 ADP | cytosol | - | A8I7Y8 | -
ATAMNo3: ATP:AMP phosphotransferase (No3) | pmet_ATAM + 5.5556e-06 prot_A0A2K3DHS5 → 2 ADP | cytosol | - | A0A2K3DHS5 | -
arm_ATAMh: ATP:AMP phosphotransferase, chloroplast (arm) | AMP + ATP → pmet_ATAMh | chloroplast | - | A8JDN2 or A8I7Y8 or A0A2K3DHS5 | -
ATAMhNo1: ATP:AMP phosphotransferase, chloroplast (No1) | pmet_ATAMh [chloroplast] + 5.5556e-06 prot_A8JDN2 [cytosol] → 2 ADP [chloroplast] | several | - | A8JDN2 | -
ATAMhNo2: ATP:AMP phosphotransferase, chloroplast (No2) | 5.5556e-06 prot_A8I7Y8 [cytosol] + pmet_ATAMh [chloroplast] → 2 ADP [chloroplast] | several | - | A8I7Y8 | -
ATAMhNo3: ATP:AMP phosphotransferase, chloroplast (No3) | 5.5556e-06 prot_A0A2K3DHS5 [cytosol] + pmet_ATAMh [chloroplast] → 2 ADP [chloroplast] | several | - | A0A2K3DHS5 | -
arm_ATAMm: ATP:AMP phosphotransferase, mitochondria (arm) | AMP + ATP → pmet_ATAMm | mitochondria | - | A8I7Y8 or A0A2K3DHS5 | -
ATAMmNo1: ATP:AMP phosphotransferase, mitochondria (No1) | 5.5556e-06 prot_A8I7Y8 [cytosol] + pmet_ATAMm [mitochondria] → 2 ADP [mitochondria] | several | - | A8I7Y8 | -
ATAMmNo2: ATP:AMP phosphotransferase, mitochondria (No2) | 5.5556e-06 prot_A0A2K3DHS5 [cytosol] + pmet_ATAMm [mitochondria] → 2 ADP [mitochondria] | several | - | A0A2K3DHS5 | -
arm_ATDAMh: ATP:dAMP phosphotransferase, chloroplast (arm) | ATP + dAMP → pmet_ATDAMh | chloroplast | - | A8JDN2 or A8I7Y8 or A0A2K3DHS5 | -
ATDAMhNo1: ATP:dAMP phosphotransferase, chloroplast (No1) | 1.1111e-05 prot_A8JDN2 [cytosol] + pmet_ATDAMh [chloroplast] → ADP [chloroplast] + dADP [chloroplast] | several | - | A8JDN2 | -
ATDAMhNo2: ATP:dAMP phosphotransferase, chloroplast (No2) | 1.1111e-05 prot_A8I7Y8 [cytosol] + pmet_ATDAMh [chloroplast] → ADP [chloroplast] + dADP [chloroplast] | several | - | A8I7Y8 | -